One subsystem of AGORA2 Escherichia coli P0299917 1, a genome-scale metabolic model of Escherichia coli P0299917 1, version 2.01: 15 reactions and 16 genes.

1. 5aizc decarboxylase, EC 4.1.1.21
   5-amino-1-(5-phospho-D-ribosyl)imidazole-4-carboxylate + proton → 5-amino-1-(5-phospho-D-ribosyl)imidazole + Carbon dioxide  (cytosol)
   Genes: (ECP02999171_RS03660 and ECP02999171_RS03665) or ECP02999171_RS03660 or ECP02999171_RS03665

2. Adenosine Deaminase, EC 3.5.4.4
   Adenosine + Water + proton → Inosine + Ammonium  (cytosol)
   Genes: ECP02999171_RS10940

3. Purine-Nucleoside Phosphorylase (Inosine), EC 2.4.2.1, 2.4.2.15
   Inosine + hydrogenphosphate ⇌ Hypoxanthine + alpha-D-Ribose 1-phosphate  (cytosol)
   Genes: ECP02999171_RS00690 or ECP02999171_RS15610

4. Purine-Nucleoside Phosphorylase (Deoxyinosine), EC 2.4.2.1, 2.4.2.4
   Deoxyinosine + hydrogenphosphate ⇌ 2-Deoxy-D-ribose 1-phosphate + Hypoxanthine  (cytosol)
   Genes: ECP02999171_RS00690 or ECP02999171_RS15610

5. Purine-Nucleoside Phosphorylase (Deoxyadenosine), EC 2.4.2.1
   2-deoxyadenosine + hydrogenphosphate ⇌ 2-Deoxy-D-ribose 1-phosphate + Adenine  (cytosol)
   Genes: ECP02999171_RS00690 or ECP02999171_RS15610

6. Purine-Nucleoside Phosphorylase (Deoxyguanosine), EC 2.4.2.1, 2.4.2.4
   Deoxyguanosine + hydrogenphosphate ⇌ 2-Deoxy-D-ribose 1-phosphate + Guanine  (cytosol)
   Genes: ECP02999171_RS00690 or ECP02999171_RS15610

7. Guanine Deaminase, EC 3.5.4.3
   Guanine + Water + proton → Ammonium + Xanthine  (cytosol)
   Genes: ECP02999171_RS18305

8. Xanthine phosphoribosyltransferase, reversible, EC 2.4.2.22, 2.4.2.8
   Diphosphate + Xanthosine 5-phosphate ⇌ 5-Phospho-alpha-D-ribose 1-diphosphate + Xanthine  (cytosol)
   Genes: ECP02999171_RS01430 or ECP02999171_RS02260

9. Xanthine:NAD+ Oxidoreductase, EC 1.17.1.4
   Water + Nicotinamide adenine dinucleotide + Xanthine → proton + Nicotinamide adenine dinucleotide - reduced + Urate  (cytosol)
   Genes: ECP02999171_RS18230 and ECP02999171_RS18225 and ECP02999171_RS18220

10. Purine-Nucleoside Phosphorylase (Guanosine), EC 2.4.2.1, 2.4.2.15
   Guanosine + hydrogenphosphate ⇌ Guanine + alpha-D-Ribose 1-phosphate  (cytosol)
   Genes: ECP02999171_RS00690 or ECP02999171_RS15610

11. adenosine hydrolase, EC 3.2.2.8
   Adenosine + Water → Adenine + D-ribose  (cytosol)
   Genes: ECP02999171_RS14255 or ECP02999171_RS00945

12. allantoinase, EC 3.5.2.5
   Allantoin + Water → allantoate + proton  (cytosol)
   Genes: ECP02999171_RS03610

13. 5-Nucleotidase (IMP), EC 3.1.3.5, 3.1.3.99
   Water + IMP → Inosine + hydrogenphosphate  (cytosol)
   Genes: ECP02999171_RS03460

14. ureidoglycolate dehydrogenase, EC 1.1.1.154
   Nicotinamide adenine dinucleotide + (-)-Ureidoglycolate → proton + Nicotinamide adenine dinucleotide - reduced + Oxalureate  (cytosol)
   Genes: ECP02999171_RS03635

15. (S)-urdglyc[c]:nad[c]P+ oxidoreductase, EC 1.1.1.154
   Nicotinamide adenine dinucleotide phosphate + (-)-Ureidoglycolate ⇌ proton + Nicotinamide adenine dinucleotide phosphate - reduced + Oxalureate  (cytosol)
   Genes: ECP02999171_RS03635

Subsystem: Purine catabolism